Pantothenate and CoA biosynthesis in an organism or community that the file does not name
Subsystem of Aquificota (hariszaf/metabolic_toy_model), a genome-scale metabolic model of an organism or community that the file does not name. It holds 12 reactions and 8 genes.
The model file names no subsystems; reactions are grouped by the subsystem or pathway that their identifiers have in BiGG, VMH, KEGG or MetaCyc, so a group may be only a fragment of its pathway.

1. 2,3-Dihydroxy-3-methylbutanoate hydro-lyase (rxn00898_c0), EC 4.2.1.9
   2,3-Dihydroxy-isovalerate → H2O + 3-Methyl-2-oxobutanoate  (cytosol)
   Genes: AAC06971

2. 5,10-Methylenetetrahydrofolate:3-methyl-2-oxobutanoate hydroxymethyltransferase (rxn00912_c0), EC 2.1.2.11
   H2O + 3-Methyl-2-oxobutanoate + 5-10-Methylenetetrahydrofolate ⇌ Tetrahydrofolate + 2-Dehydropantoate  (cytosol)
   Genes: AAC07749

3. (R)-Pantoate:NADP+ 2-oxidoreductase (rxn01790_c0), EC 1.1.1.169
   NADP + Pantoate ⇌ NADPH + H+ + 2-Dehydropantoate  (cytosol)
   Genes: AAC07585

4. CoA:apo-[acyl-carrier-protein] pantetheinephosphotransferase (rxn06023_c0), EC 2.7.8.-, 2.7.8.7
   CoA + apo-ACP ⇌ Adenosine 3-5-bisphosphate + ACP  (cytosol)
   Genes: AAC06947

5. ATP:pantothenate 4'-phosphotransferase (rxn12510_c0), EC 2.7.1.33
   ATP + PAN → ADP + H+ + 4-phosphopantothenate  (cytosol)
   Genes: AAC07720

6. (R)-4'-Phosphopantothenate:L-cysteine ligase (rxn09177_c0), EC 6.3.2.5
   CTP + L-Cysteine + 4-phosphopantothenate → PPi + CMP + 2 H+ + (R)-4'-Phosphopantothenoyl-L-cysteine  (cytosol)
   Genes: AAC06944

7. N-[(R)-4'-Phosphopantothenoyl]-L-cysteine carboxy-lyase (rxn02341_c0), EC 4.1.1.36
   H+ + (R)-4'-Phosphopantothenoyl-L-cysteine → CO2 + Phosphopantetheine  (cytosol)
   Genes: AAC06944

8. ATP:pantetheine-4'-phosphate adenylyltransferase (rxn02175_c0), EC 2.7.7.3
   ATP + Phosphopantetheine → PPi + Dephospho-CoA  (cytosol)
   Genes: AAC06565

9. ATP:dephospho-CoA 3'-phosphotransferase (rxn00100_c0), EC 2.7.1.24
   ATP + Dephospho-CoA → ADP + CoA + H+  (cytosol)
   Genes: AAC07761

10. (R)-4'-Phosphopantothenate:L-cysteine ligase (rxn12512_c0), EC 6.3.2.5, 6.3.2.51
   ATP + L-Cysteine + 4-phosphopantothenate → PPi + AMP + 2 H+ + (R)-4'-Phosphopantothenoyl-L-cysteine  (cytosol)
   Genes: AAC06944

11. ATP:pantothenate 4'-phosphotransferase (rxn03047_c0), EC 2.7.1.33
   ATP + N-Pantothenoylcysteine → ADP + H+ + (R)-4'-Phosphopantothenoyl-L-cysteine  (cytosol)
   Genes: AAC07720

12. ATP:pantothenate 4'-phosphotransferase (rxn02128_c0), EC 2.7.1.33, 2.7.1.34
   ATP + Pantetheine → ADP + H+ + Phosphopantetheine  (cytosol)
   Genes: AAC07720